Vitamin B12 metabolism in Varibaculum cambriense DSM 15806
Subsystem of AGORA 1.03 Varibaculum cambriense DSM 15806, a genome-scale metabolic model of Varibaculum cambriense DSM 15806. It holds 11 reactions and 3 genes.

reaction | equation | compartment | EC | gene rule | PMID
CBIAT: Cobinamide adenyltransferase | ATP + Cobinamide + H+ <-> Adenosyl cobinamide + triphosphate(5-) | cytosol | 2.5.1.17 | unknown gene | -
ADOCBIK: Adenosyl cobinamide kinase | Adenosyl cobinamide + ATP -> Adenosyl cobinamide phosphate + ADP + H+ | cytosol | 2.7.1.156 | g.207318.CDS.1742 or g.207318.CDS.971 | -
ACBIPGT: Adenosyl cobinamide phosphate guanyltransferase | Adenosyl cobinamide phosphate + GTP + H+ -> Adenosine-GDP-cobinamide + Diphosphate | cytosol | 2.7.7.62 | unknown gene | -
ADOCBLS: Adenosylcobalamin 5-phosphate synthase | Adenosine-GDP-cobinamide + N1-(alpha-D-ribosyl)-5,6-dimethylbenzimidazole -> Adenosylcobalamin + GMP + H+ | cytosol | 2.7.8.26 | unknown gene | -
ADOCBIK2: Adenosyl cobinamide kinase (GTP) | Adenosyl cobinamide + GTP -> Adenosyl cobinamide phosphate + GDP + H+ | cytosol | - | g.207318.CDS.1742 or g.207318.CDS.971 | -
CPC8MM: precorrin-8X methylmutase | cobalt-precorrin 8 <-> Cobyrinate | cytosol | 5.4.99.60 | g.207318.CDS.415 | -
PC8XM: precorrin-8X methylmutase | H+ + Precorrin 8 -> Hydrogenobyrinate | cytosol | 5.4.99.61 | g.207318.CDS.415 | -
RZ5PP: alpha-ribazole 5-phosphate phosphatase | N1-(5-Phospho-alpha-D-ribosyl)-5,6-dimethylbenzimidazole + H2O -> phosphate + N1-(alpha-D-ribosyl)-5,6-dimethylbenzimidazole | cytosol | 3.1.3.73 | unknown gene | -
UPP3MT: uroporphyrinogen methyltransferase | 2 S-Adenosyl-L-methionine + Uroporphyrinogen III -> 2 S-Adenosyl-L-homocysteine + dihydrosirohydrochlorin + H+ | cytosol | 2.1.1.107 | unknown gene | -
SHCHD2: sirohydrochlorin dehydrogenase (NAD) | dihydrosirohydrochlorin + NAD+ -> H+ + NADH + sirohydrochlorin | cytosol | 1.3.1.76 | unknown gene | -
SHCHF: sirohydrochlorin ferrochelatase | Fe2+ + sirohydrochlorin -> 3 H+ + Siroheme | cytosol | 4.99.1.4 | unknown gene | -